One subsystem of AGORA2 Escherichia coli MS 196 1, a genome-scale metabolic model of Escherichia coli MS 196 1, version 2.01: 133 reactions and 13 genes.

1. 10-methyl-trans-undec-2-enoyl-ACPNAD+ oxidoreductase (A-specific), EC 1.3.1.9
   10-methyl-trans-undec-2-enoyl-ACP + H+ + NADH → 10-methyl-undecanoyl-ACP + NAD+  (cytosol)
   Genes: HMPREF9551_RS16860

2. 10-methyl-undecanoyl-ACPmalonyl-[acyl-carrier-protein] C-acyltransferase (decarboxylating), EC 2.3.1.41
   10-methyl-undecanoyl-ACP + H+ + Malonyl-[acyl-carrier protein] → 12-methyl-3-oxo-tridecanoyl-ACP + acyl carrier protein + CO2  (cytosol)
   Genes: HMPREF9551_RS01125 and HMPREF9551_RS01105

3. 12-methyl-3-oxo-tridecanoyl-ACPNADP+ oxidoreductase, EC 1.1.1.100
   12-methyl-3-oxo-tridecanoyl-ACP + H+ + NADPH ⇌ 12-methyl-3-hydroxy-tridecanoyl-ACP + NADP+  (cytosol)
   Genes: HMPREF9551_RS07120 or HMPREF9551_RS01115

4. Fatty-acyl-ACP synthase (n-C14:0ACP), reversed
   acyl carrier protein + CO2 + H2O + Myristoyl-ACP (n-C14:0ACP) + 2 NADP+ → Dodecanoyl-ACP (n-C12:0ACP) + 3 H+ + Malonyl-[acyl-carrier protein] + 2 NADPH  (cytosol)

5. 3-oxoacyl-[acyl-carrier-protein] synthase (n-C14:0), EC 2.3.1.41
   Dodecanoyl-ACP (n-C12:0ACP) + H+ + Malonyl-[acyl-carrier protein] → 3-Oxotetradecanoyl-[acyl-carrier protein] + acyl carrier protein + CO2  (cytosol)
   Genes: (HMPREF9551_RS01105 and HMPREF9551_RS01125) or HMPREF9551_RS15490

6. 3-oxoacyl-[acyl-carrier-protein] reductase (n-C14:0), EC 1.1.1.100
   3-Oxotetradecanoyl-[acyl-carrier protein] + H+ + NADPH ⇌ (R)-3-Hydroxytetradecanoyl-[acyl-carrier protein] + NADP+  (cytosol)
   Genes: HMPREF9551_RS01115 or HMPREF9551_RS07120

7. 3-hydroxyacyl-[acyl-carrier-protein] dehydratase (n-C14:0), EC 4.2.1.59
   (R)-3-Hydroxytetradecanoyl-[acyl-carrier protein] → H2O + trans-Tetradec-2-enoyl-[acyl-carrier protein]  (cytosol)

8. enoyl-[acyl-carrier-protein] reductase (NADH) (n-C14:0), EC 1.3.1.9
   H+ + NADH + trans-Tetradec-2-enoyl-[acyl-carrier protein] → Myristoyl-ACP (n-C14:0ACP) + NAD+  (cytosol)
   Genes: HMPREF9551_RS16860

9. 3-oxoacyl-[acyl-carrier-protein] synthase (n-C16:0), EC 2.3.1.41
   H+ + Malonyl-[acyl-carrier protein] + Myristoyl-ACP (n-C14:0ACP) → 3-Oxohexadecanoyl-[acyl-carrier protein] + acyl carrier protein + CO2  (cytosol)
   Genes: (HMPREF9551_RS01125 and HMPREF9551_RS01105) or HMPREF9551_RS15490

10. 3-oxoacyl-[acyl-carrier-protein] reductase (n-C16:0), EC 1.1.1.100
   3-Oxohexadecanoyl-[acyl-carrier protein] + H+ + NADPH ⇌ R-3-hydroxypalmitoyl-[acyl-carrier protein] + NADP+  (cytosol)
   Genes: HMPREF9551_RS01115 or HMPREF9551_RS07120

11. 3-hydroxyacyl-[acyl-carrier-protein] dehydratase (n-C16:0), EC 4.2.1.59
   R-3-hydroxypalmitoyl-[acyl-carrier protein] → H2O + trans-Hexadec-2-enoyl-[acyl-carrier protein]  (cytosol)

12. enoyl-[acyl-carrier-protein] reductase (NADH) (n-C16:0), EC 1.3.1.9
   H+ + NADH + trans-Hexadec-2-enoyl-[acyl-carrier protein] → NAD+ + Palmitoyl-ACP (n-C16:0ACP)  (cytosol)
   Genes: HMPREF9551_RS16860

13. 3-oxoacyl-[acyl-carrier-protein] synthase (n-C18:0), EC 2.3.1.41
   H+ + Malonyl-[acyl-carrier protein] + Palmitoyl-ACP (n-C16:0ACP) → 3-Oxooctadecanoyl-[acyl-carrier protein] + acyl carrier protein + CO2  (cytosol)
   Genes: HMPREF9551_RS01105 and HMPREF9551_RS01125

14. 3-oxoacyl-[acyl-carrier-protein] reductase (n-C18:0), EC 1.1.1.100
   3-Oxooctadecanoyl-[acyl-carrier protein] + H+ + NADPH ⇌ (R)-3-Hydroxyoctadecanoyl-[acyl-carrier protein] + NADP+  (cytosol)
   Genes: HMPREF9551_RS07120 or HMPREF9551_RS01115

15. 3-hydroxyacyl-[acyl-carrier-protein] dehydratase (n-C18:0), EC 4.2.1.59
   (R)-3-Hydroxyoctadecanoyl-[acyl-carrier protein] → H2O + trans-octadec-2-enoyl-[acyl-carrier protein]  (cytosol)

16. enoyl-[acyl-carrier-protein] reductase (NADH) (n-C18:0), EC 1.3.1.9
   H+ + NADH + trans-octadec-2-enoyl-[acyl-carrier protein] → NAD+ + Octadecanoyl-ACP (n-C18:0ACP)  (cytosol)
   Genes: HMPREF9551_RS16860

17. 3-oxoacyl-[acyl-carrier-protein] synthase (n-C10:0), EC 2.3.1.41
   H+ + Malonyl-[acyl-carrier protein] + Octanoyl-ACP (n-C8:0ACP) → 3-Oxodecanoyl-[acyl-carrier protein] + acyl carrier protein + CO2  (cytosol)
   Genes: (HMPREF9551_RS01125 and HMPREF9551_RS01105) or HMPREF9551_RS15490

18. 3-oxoacyl-[acyl-carrier-protein] reductase (n-C10:0), EC 1.1.1.100
   3-Oxodecanoyl-[acyl-carrier protein] + H+ + NADPH ⇌ (R)-3-Hydroxydecanoyl-[acyl-carrier protein] + NADP+  (cytosol)
   Genes: HMPREF9551_RS07120 or HMPREF9551_RS01115

19. 3-hydroxyacyl-[acyl-carrier-protein] dehydratase (n-C10:0), EC 4.2.1.59
   (R)-3-Hydroxydecanoyl-[acyl-carrier protein] → H2O + trans-Dec-2-enoyl-[acyl-carrier protein]  (cytosol)

20. enoyl-[acyl-carrier-protein] reductase (NADH) (n-C10:0), EC 1.3.1.9
   H+ + NADH + trans-Dec-2-enoyl-[acyl-carrier protein] → Decanoyl-ACP (n-C10:0ACP) + NAD+  (cytosol)
   Genes: HMPREF9551_RS16860

21. 3-oxoacyl-[acyl-carrier-protein] synthase (n-C12:0), EC 2.3.1.41
   Decanoyl-ACP (n-C10:0ACP) + H+ + Malonyl-[acyl-carrier protein] → 3-Oxododecanoyl-[acyl-carrier protein] + acyl carrier protein + CO2  (cytosol)
   Genes: (HMPREF9551_RS01105 and HMPREF9551_RS01125) or HMPREF9551_RS15490

22. 3-oxoacyl-[acyl-carrier-protein] reductase (n-C12:0), EC 1.1.1.100
   3-Oxododecanoyl-[acyl-carrier protein] + H+ + NADPH ⇌ (R)-3-Hydroxydodecanoyl-[acyl-carrier protein] + NADP+  (cytosol)
   Genes: HMPREF9551_RS01115 or HMPREF9551_RS07120

23. 3-hydroxyacyl-[acyl-carrier-protein] dehydratase (n-C12:0), EC 4.2.1.59
   (R)-3-Hydroxydodecanoyl-[acyl-carrier protein] → H2O + trans-Dodec-2-enoyl-[acyl-carrier protein]  (cytosol)

24. enoyl-[acyl-carrier-protein] reductase (NADH) (n-C12:0), EC 1.3.1.9
   H+ + NADH + trans-Dodec-2-enoyl-[acyl-carrier protein] → Dodecanoyl-ACP (n-C12:0ACP) + NAD+  (cytosol)
   Genes: HMPREF9551_RS16860

25. 10-methyl-dodecanoyl-ACPmalonyl-[acyl-carrier-protein] C-acyltransferase (decarboxylating), EC 2.3.1.41
   10-methyl-dodecanoyl-ACP + H+ + Malonyl-[acyl-carrier protein] → 12-methyl-3-oxo-tetra-decanoyl-ACP + acyl carrier protein + CO2  (cytosol)
   Genes: HMPREF9551_RS01105 and HMPREF9551_RS01125

26. 12-methyl-3-oxo-tetra-decanoyl-ACPNADP+ oxidoreductase, EC 1.1.1.100
   12-methyl-3-oxo-tetra-decanoyl-ACP + H+ + NADPH ⇌ 12-methyl-3-hydroxy-tetra-decanoyl-ACP + NADP+  (cytosol)
   Genes: HMPREF9551_RS07120 or HMPREF9551_RS01115

27. 12-methyl-3-hydroxy-tetra-decanoyl-ACP hydro-lyase, EC 4.2.1.59
   12-methyl-3-hydroxy-tetra-decanoyl-ACP → 12-methyl-trans-tetra-dec-2-enoyl-ACP + H2O  (cytosol)

28. 12-methyl-trans-tetra-dec-2-enoyl-ACPNAD+ oxidoreductase (A-specific), EC 1.3.1.9
   12-methyl-trans-tetra-dec-2-enoyl-ACP + H+ + NADH → 12-methyl-tetra-decanoyl-ACP + NAD+  (cytosol)
   Genes: HMPREF9551_RS16860

29. 12-methyl-tetra-decanoyl-ACPmalonyl-[acyl-carrier-protein] C-acyltransferase (decarboxylating), EC 2.3.1.41
   12-methyl-tetra-decanoyl-ACP + H+ + Malonyl-[acyl-carrier protein] → 14-methyl-3-oxo-hexa-decanoyl-ACP + acyl carrier protein + CO2  (cytosol)
   Genes: HMPREF9551_RS01125 and HMPREF9551_RS01105

30. 14-methyl-3-oxo-hexa-decanoyl-ACPNADP+ oxidoreductase, EC 1.1.1.100
   14-methyl-3-oxo-hexa-decanoyl-ACP + H+ + NADPH ⇌ 14-methyl-3-hydroxy-hexa-decanoyl-ACP + NADP+  (cytosol)
   Genes: HMPREF9551_RS01115 or HMPREF9551_RS07120

31. 14-methyl-3-hydroxy-hexa-decanoyl-ACP hydro-lyase, EC 4.2.1.59
   14-methyl-3-hydroxy-hexa-decanoyl-ACP → 14-methyl-trans-hexa-dec-2-enoyl-ACP + H2O  (cytosol)

32. 14-methyl-trans-hexa-dec-2-enoyl-ACPNAD+ oxidoreductase (A-specific), EC 1.3.1.9
   14-methyl-trans-hexa-dec-2-enoyl-ACP + H+ + NADH → 14-methyl-hexa-decanoyl-ACP + NAD+  (cytosol)
   Genes: HMPREF9551_RS16860

33. 11-methyl-dodecanoyl-ACPmalonyl-[acyl-carrier-protein] C-acyltransferase (decarboxylating), EC 2.3.1.41
   11-methyl-dodecanoyl-ACP + H+ + Malonyl-[acyl-carrier protein] → 13-methyl-3-oxo-tetra-decanoyl-ACP + acyl carrier protein + CO2  (cytosol)
   Genes: HMPREF9551_RS01105 and HMPREF9551_RS01125

34. 13-methyl-3-oxo-tetra-decanoyl-ACPNADP+ oxidoreductase, EC 1.1.1.100
   13-methyl-3-oxo-tetra-decanoyl-ACP + H+ + NADPH ⇌ 13-methyl-3-hydroxy-tetra-decanoyl-ACP + NADP+  (cytosol)
   Genes: HMPREF9551_RS07120 or HMPREF9551_RS01115

35. 13-methyl-3-hydroxy-tetra-decanoyl-ACP hydro-lyase, EC 4.2.1.59
   13-methyl-3-hydroxy-tetra-decanoyl-ACP → 13-methyl-trans-tetra-dec-2-enoyl-ACP + H2O  (cytosol)

36. 13-methyl-trans-tetra-dec-2-enoyl-ACPNAD+ oxidoreductase (A-specific), EC 1.3.1.9
   13-methyl-trans-tetra-dec-2-enoyl-ACP + H+ + NADH → 13-methyl-tetra-decanoyl-ACP + NAD+  (cytosol)
   Genes: HMPREF9551_RS16860

37. 13-methyl-tetra-decanoyl-ACPmalonyl-[acyl-carrier-protein] C-acyltransferase (decarboxylating), EC 2.3.1.41
   13-methyl-tetra-decanoyl-ACP + H+ + Malonyl-[acyl-carrier protein] → 15-methyl-3-oxo-hexa-decanoyl-ACP + acyl carrier protein + CO2  (cytosol)
   Genes: HMPREF9551_RS01125 and HMPREF9551_RS01105

38. 15-methyl-3-oxo-hexa-decanoyl-ACPNADP+ oxidoreductase, EC 1.1.1.100
   15-methyl-3-oxo-hexa-decanoyl-ACP + H+ + NADPH ⇌ 15-methyl-3-hydroxy-hexa-decanoyl-ACP + NADP+  (cytosol)
   Genes: HMPREF9551_RS07120 or HMPREF9551_RS01115

39. 15-methyl-3-hydroxy-hexa-decanoyl-ACP hydro-lyase, EC 4.2.1.59
   15-methyl-3-hydroxy-hexa-decanoyl-ACP → 15-methyl-trans-hexa-dec-2-enoyl-ACP + H2O  (cytosol)

40. 15-methyl-trans-hexa-dec-2-enoyl-ACPNAD+ oxidoreductase (A-specific), EC 1.3.1.9
   15-methyl-trans-hexa-dec-2-enoyl-ACP + H+ + NADH → 15-methyl-hexa-decanoyl-ACP + NAD+  (cytosol)
   Genes: HMPREF9551_RS16860

41. 12-methyl-tridecanoyl-ACPmalonyl-[acyl-carrier-protein] C-acyltransferase (decarboxylating), EC 2.3.1.41
   12-methyl-tridecanoyl-ACP + H+ + Malonyl-[acyl-carrier protein] → 14-methyl-3-oxo-pentadecanoyl-ACP + acyl carrier protein + CO2  (cytosol)
   Genes: HMPREF9551_RS01105 and HMPREF9551_RS01125

42. 14-methyl-3-oxo-pentadecanoyl-ACPNADP+ oxidoreductase, EC 1.1.1.100
   14-methyl-3-oxo-pentadecanoyl-ACP + H+ + NADPH ⇌ 14-methyl-3-hydroxy-pentadecanoyl-ACP + NADP+  (cytosol)
   Genes: HMPREF9551_RS01115 or HMPREF9551_RS07120

43. 2-methylpropionyl-ACPmalonyl-[acyl-carrier-protein] C-acyltransferase (decarboxylating), EC 2.3.1.41
   2-methylpropionyl-ACP,isobutyryl-ACP + H+ + Malonyl-[acyl-carrier protein] → 4-methyl-3-oxo-pentanoyl-ACP + acyl carrier protein + CO2  (cytosol)
   Genes: HMPREF9551_RS01125 and HMPREF9551_RS01105

44. 4-methyl-3-oxo-pentanoyl-ACPNADP+ oxidoreductase, EC 1.1.1.100
   4-methyl-3-oxo-pentanoyl-ACP + H+ + NADPH ⇌ 4-methyl-3-hydroxy-pentanoyl-ACP + NADP+  (cytosol)
   Genes: HMPREF9551_RS01115 or HMPREF9551_RS07120

45. 3-methylbutanoyl-ACPmalonyl-[acyl-carrier-protein] C-acyltransferase (decarboxylating), EC 2.3.1.41
   3-methylbutanoyl-ACP,isovaleryl-ACP + H+ + Malonyl-[acyl-carrier protein] → 5-methyl-3-oxo-hexanoyl-ACP + acyl carrier protein + CO2  (cytosol)
   Genes: HMPREF9551_RS01105 and HMPREF9551_RS01125

46. 5-methyl-3-oxo-hexanoyl-ACPNADP+ oxidoreductase, EC 1.1.1.100
   5-methyl-3-oxo-hexanoyl-ACP + H+ + NADPH ⇌ 5-methyl-3-hydroxy-hexanoyl-ACP + NADP+  (cytosol)
   Genes: HMPREF9551_RS01115 or HMPREF9551_RS07120

47. 5-methyl-3-hydroxy-hexanoyl-ACP hydro-lyase, EC 4.2.1.59
   5-methyl-3-hydroxy-hexanoyl-ACP → 5-methyl-trans-hex-2-enoyl-ACP + H2O  (cytosol)

48. 5-methyl-trans-hex-2-enoyl-ACPNAD+ oxidoreductase (A-specific), EC 1.3.1.9
   5-methyl-trans-hex-2-enoyl-ACP + H+ + NADH → 5-methyl-hexanoyl-ACP + NAD+  (cytosol)
   Genes: HMPREF9551_RS16860

49. 5-methyl-hexanoyl-ACPmalonyl-[acyl-carrier-protein] C-acyltransferase (decarboxylating), EC 2.3.1.41
   5-methyl-hexanoyl-ACP + H+ + Malonyl-[acyl-carrier protein] → 7-methyl-3-oxo-octanoyl-ACP + acyl carrier protein + CO2  (cytosol)
   Genes: HMPREF9551_RS01125 and HMPREF9551_RS01105

50. 7-methyl-3-oxo-octanoyl-ACPNADP+ oxidoreductase, EC 1.1.1.100
   7-methyl-3-oxo-octanoyl-ACP + H+ + NADPH ⇌ 7-methyl-3-hydroxy-octanoyl-ACP + NADP+  (cytosol)
   Genes: HMPREF9551_RS07120 or HMPREF9551_RS01115

51. 7-methyl-3-hydroxy-octanoyl-ACP hydro-lyase, EC 4.2.1.59
   7-methyl-3-hydroxy-octanoyl-ACP → 7-methyl-trans-oct-2-enoyl-ACP + H2O  (cytosol)

52. 7-methyl-trans-oct-2-enoyl-ACPNAD+ oxidoreductase (A-specific), EC 1.3.1.9
   7-methyl-trans-oct-2-enoyl-ACP + H+ + NADH → 7-methyl-octanoyl-ACP + NAD+  (cytosol)
   Genes: HMPREF9551_RS16860

53. 7-methyl-octanoyl-ACPmalonyl-[acyl-carrier-protein] C-acyltransferase (decarboxylating), EC 2.3.1.41
   7-methyl-octanoyl-ACP + H+ + Malonyl-[acyl-carrier protein] → 9-methyl-3-oxo-decanoyl-ACP + acyl carrier protein + CO2  (cytosol)
   Genes: HMPREF9551_RS01105 and HMPREF9551_RS01125

54. 9-methyl-3-oxo-decanoyl-ACPNADP+ oxidoreductase, EC 1.1.1.100
   9-methyl-3-oxo-decanoyl-ACP + H+ + NADPH ⇌ 9-methyl-3-hydroxy-decanoyl-ACP + NADP+  (cytosol)
   Genes: HMPREF9551_RS07120 or HMPREF9551_RS01115

55. 9-methyl-3-hydroxy-decanoyl-ACP hydro-lyase, EC 4.2.1.59
   9-methyl-3-hydroxy-decanoyl-ACP → 9-methyl-trans-dec-2-enoyl-ACP + H2O  (cytosol)

56. 9-methyl-trans-dec-2-enoyl-ACPNAD+ oxidoreductase (A-specific), EC 1.3.1.9
   9-methyl-trans-dec-2-enoyl-ACP + H+ + NADH → 9-methyl-decanoyl-ACP + NAD+  (cytosol)
   Genes: HMPREF9551_RS16860

57. 9-methyl-decanoyl-ACPmalonyl-[acyl-carrier-protein] C-acyltransferase (decarboxylating), EC 2.3.1.41
   9-methyl-decanoyl-ACP + H+ + Malonyl-[acyl-carrier protein] → 11-methyl-3-oxo-dodecanoyl-ACP + acyl carrier protein + CO2  (cytosol)
   Genes: HMPREF9551_RS01125 and HMPREF9551_RS01105

58. 11-methyl-3-oxo-dodecanoyl-ACPNADP+ oxidoreductase, EC 1.1.1.100
   11-methyl-3-oxo-dodecanoyl-ACP + H+ + NADPH ⇌ 11-methyl-3-hydroxy-dodecanoyl-ACP + NADP+  (cytosol)
   Genes: HMPREF9551_RS01115 or HMPREF9551_RS07120

59. 11-methyl-3-hydroxy-dodecanoyl-ACP hydro-lyase, EC 4.2.1.59
   11-methyl-3-hydroxy-dodecanoyl-ACP → 11-methyl-trans-dodec-2-enoyl-ACP + H2O  (cytosol)

60. 11-methyl-trans-dodec-2-enoyl-ACPNAD+ oxidoreductase (A-specific), EC 1.3.1.9
   11-methyl-trans-dodec-2-enoyl-ACP + H+ + NADH → 11-methyl-dodecanoyl-ACP + NAD+  (cytosol)
   Genes: HMPREF9551_RS16860

61. 4-methyl-3-oxo-hexanoyl-ACPmalonyl-[acyl-carrier-protein] C-acyltransferase (decarboxylating), EC 2.3.1.41
   2-methylbutanoyl-ACP,2-methylbutyryl-ACP + H+ + Malonyl-[acyl-carrier protein] → 4-methyl-3-oxo-hexanoyl-ACP + acyl carrier protein + CO2  (cytosol)
   Genes: HMPREF9551_RS01105 and HMPREF9551_RS01125

62. 4-methyl-3-oxo-hexanoyl-ACPNADP+ oxidoreductase, EC 1.1.1.100
   4-methyl-3-oxo-hexanoyl-ACP + H+ + NADPH ⇌ 4-methyl-3-hydroxy-hexanoyl-ACP + NADP+  (cytosol)
   Genes: HMPREF9551_RS01115 or HMPREF9551_RS07120

63. 4-methyl-3-hydroxy-hexanoyl-ACP hydro-lyase, EC 4.2.1.59
   4-methyl-3-hydroxy-hexanoyl-ACP → 4-methyl-trans-hex-2-enoyl-ACP + H2O  (cytosol)

64. 4-methyl-trans-hex-2-enoyl-ACPNAD+ oxidoreductase (A-specific), EC 1.3.1.9
   4-methyl-trans-hex-2-enoyl-ACP + H+ + NADH → 4-methyl-hexanoyl-ACP + NAD+  (cytosol)
   Genes: HMPREF9551_RS16860

65. 4-methyl-hexanoyl-ACPmalonyl-[acyl-carrier-protein] C-acyltransferase (decarboxylating), EC 2.3.1.41
   4-methyl-hexanoyl-ACP + H+ + Malonyl-[acyl-carrier protein] → 6-methyl-3-oxo-octanoyl-ACP + acyl carrier protein + CO2  (cytosol)
   Genes: HMPREF9551_RS01105 and HMPREF9551_RS01125

66. 6-methyl-3-oxo-octanoyl-ACPNADP+ oxidoreductase, EC 1.1.1.100
   6-methyl-3-oxo-octanoyl-ACP + H+ + NADPH ⇌ 6-methyl-3-hydroxy-octanoyl-ACP + NADP+  (cytosol)
   Genes: HMPREF9551_RS01115 or HMPREF9551_RS07120

67. 6-methyl-3-hydroxy-octanoyl-ACP hydro-lyase, EC 4.2.1.59
   6-methyl-3-hydroxy-octanoyl-ACP → 6-methyl-trans-oct-2-enoyl-ACP + H2O  (cytosol)

68. 6-methyl-trans-oct-2-enoyl-ACPNAD+ oxidoreductase (A-specific), EC 1.3.1.9
   6-methyl-trans-oct-2-enoyl-ACP + H+ + NADH → 6-methyl-octanoyl-ACP + NAD+  (cytosol)
   Genes: HMPREF9551_RS16860

69. 6-methyl-octanoyl-ACPmalonyl-[acyl-carrier-protein] C-acyltransferase (decarboxylating), EC 2.3.1.41
   6-methyl-octanoyl-ACP + H+ + Malonyl-[acyl-carrier protein] → 8-methyl-3-oxo-decanoyl-ACP + acyl carrier protein + CO2  (cytosol)
   Genes: HMPREF9551_RS01105 and HMPREF9551_RS01125

70. 8-methyl-3-oxo-decanoyl-ACPNADP+ oxidoreductase, EC 1.1.1.100
   8-methyl-3-oxo-decanoyl-ACP + H+ + NADPH ⇌ 8-methyl-3-hydroxy-decanoyl-ACP + NADP+  (cytosol)
   Genes: HMPREF9551_RS01115 or HMPREF9551_RS07120

71. 8-methyl-3-hydroxy-decanoyl-ACP hydro-lyase, EC 4.2.1.59
   8-methyl-3-hydroxy-decanoyl-ACP → 8-methyl-trans-dec-2-enoyl-ACP + H2O  (cytosol)

72. 8-methyl-trans-dec-2-enoyl-ACPNAD+ oxidoreductase (A-specific), EC 1.3.1.9
   8-methyl-trans-dec-2-enoyl-ACP + H+ + NADH → 8-methyl-decanoyl-ACP + NAD+  (cytosol)
   Genes: HMPREF9551_RS16860

73. 8-methyl-decanoyl-ACPmalonyl-[acyl-carrier-protein] C-acyltransferase (decarboxylating), EC 2.3.1.41
   8-methyl-decanoyl-ACP + H+ + Malonyl-[acyl-carrier protein] → 10-methyl-3-oxo-dodecanoyl-ACP + acyl carrier protein + CO2  (cytosol)
   Genes: HMPREF9551_RS01125 and HMPREF9551_RS01105

74. 10-methyl-3-oxo-dodecanoyl-ACPNADP+ oxidoreductase, EC 1.1.1.100
   10-methyl-3-oxo-dodecanoyl-ACP + H+ + NADPH ⇌ 10-methyl-3-hydroxy-dodecanoyl-ACP + NADP+  (cytosol)
   Genes: HMPREF9551_RS07120 or HMPREF9551_RS01115

75. 10-methyl-3-hydroxy-dodecanoyl-ACP hydro-lyase, EC 4.2.1.59
   10-methyl-3-hydroxy-dodecanoyl-ACP → 10-methyl-trans-dodec-2-enoyl-ACP + H2O  (cytosol)

76. 10-methyl-trans-dodec-2-enoyl-ACPNAD+ oxidoreductase (A-specific), EC 1.3.1.9
   10-methyl-trans-dodec-2-enoyl-ACP + H+ + NADH → 10-methyl-dodecanoyl-ACP + NAD+  (cytosol)
   Genes: HMPREF9551_RS16860

77. 4-methyl-pentanoyl-ACPmalonyl-[acyl-carrier-protein] C-acyltransferase (decarboxylating), EC 2.3.1.41
   4-methyl-pentanoyl-ACP + H+ + Malonyl-[acyl-carrier protein] → 6-methyl-3-oxo-heptanoyl-ACP + acyl carrier protein + CO2  (cytosol)
   Genes: HMPREF9551_RS01125 and HMPREF9551_RS01105

78. 6-methyl-3-oxo-heptanoyl-ACPNADP+ oxidoreductase, EC 1.1.1.100
   6-methyl-3-oxo-heptanoyl-ACP + H+ + NADPH ⇌ 6-methyl-3-hydroxy-heptanoyl-ACP + NADP+  (cytosol)
   Genes: HMPREF9551_RS07120 or HMPREF9551_RS01115

79. 3-oxoacyl-[acyl-carrier-protein] synthase (n-C6:0), EC 2.3.1.41
   Butyryl-ACP (n-C4:0ACP) + H+ + Malonyl-[acyl-carrier protein] → 3-Oxohexanoyl-[acyl-carrier protein] + acyl carrier protein + CO2  (cytosol)
   Genes: (HMPREF9551_RS01125 and HMPREF9551_RS01105) or HMPREF9551_RS15490

80. 3-oxoacyl-[acyl-carrier-protein] reductase (n-C6:0), EC 1.1.1.100
   3-Oxohexanoyl-[acyl-carrier protein] + H+ + NADPH ⇌ (R)-3-Hydroxyhexanoyl-[acyl-carrier protein] + NADP+  (cytosol)
   Genes: HMPREF9551_RS01115 or HMPREF9551_RS07120

81. 3-hydroxyacyl-[acyl-carrier-protein] dehydratase (n-C6:0), EC 4.2.1.59
   (R)-3-Hydroxyhexanoyl-[acyl-carrier protein] → H2O + trans-Hex-2-enoyl-[acyl-carrier protein]  (cytosol)

82. enoyl-[acyl-carrier-protein] reductase (NADH) (n-C6:0), EC 1.3.1.9
   H+ + NADH + trans-Hex-2-enoyl-[acyl-carrier protein] → Hexanoyl-ACP (n-C6:0ACP) + NAD+  (cytosol)
   Genes: HMPREF9551_RS16860

83. 3-oxoacyl-[acyl-carrier-protein] synthase (n-C8:0), EC 2.3.1.41
   H+ + Hexanoyl-ACP (n-C6:0ACP) + Malonyl-[acyl-carrier protein] → 3-Oxooctanoyl-[acyl-carrier protein] + acyl carrier protein + CO2  (cytosol)
   Genes: (HMPREF9551_RS01105 and HMPREF9551_RS01125) or HMPREF9551_RS15490

84. 3-oxoacyl-[acyl-carrier-protein] reductase (n-C8:0), EC 1.1.1.100
   3-Oxooctanoyl-[acyl-carrier protein] + H+ + NADPH ⇌ (R)-3-Hydroxyoctanoyl-[acyl-carrier protein] + NADP+  (cytosol)
   Genes: HMPREF9551_RS01115 or HMPREF9551_RS07120

85. 3-hydroxyacyl-[acyl-carrier-protein] dehydratase (n-C8:0), EC 4.2.1.59
   (R)-3-Hydroxyoctanoyl-[acyl-carrier protein] → H2O + trans-Oct-2-enoyl-[acyl-carrier protein]  (cytosol)

86. enoyl-[acyl-carrier-protein] reductase (NADH) (n-C8:0), EC 1.3.1.9
   H+ + NADH + trans-Oct-2-enoyl-[acyl-carrier protein] → NAD+ + Octanoyl-ACP (n-C8:0ACP)  (cytosol)
   Genes: HMPREF9551_RS16860

87. 6-methyl-heptanoyl-ACPmalonyl-[acyl-carrier-protein] C-acyltransferase (decarboxylating), EC 2.3.1.41
   6-methyl-heptanoyl-ACP + H+ + Malonyl-[acyl-carrier protein] → 8-methyl-3-oxo-nonanoyl-ACP + acyl carrier protein + CO2  (cytosol)
   Genes: HMPREF9551_RS01105 and HMPREF9551_RS01125

88. 8-methyl-3-oxo-nonanoyl-ACPNADP+ oxidoreductase, EC 1.1.1.100
   8-methyl-3-oxo-nonanoyl-ACP + H+ + NADPH ⇌ 8-methyl-3-hydroxy-nonanoyl-ACP + NADP+  (cytosol)
   Genes: HMPREF9551_RS07120 or HMPREF9551_RS01115

89. 8-methyl-nonanoyl-ACPmalonyl-[acyl-carrier-protein] C-acyltransferase (decarboxylating), EC 2.3.1.41
   8-methyl-nonanoyl-ACP + H+ + Malonyl-[acyl-carrier protein] → 10-methyl-3-oxo-undecanoyl-ACP + acyl carrier protein + CO2  (cytosol)
   Genes: HMPREF9551_RS01125 and HMPREF9551_RS01105

90. 10-methyl-3-oxo-undecanoyl-ACPNADP+ oxidoreductase, EC 1.1.1.100
   10-methyl-3-oxo-undecanoyl-ACP + H+ + NADPH ⇌ 10-methyl-3-hydroxy-undecanoyl-ACP + NADP+  (cytosol)
   Genes: HMPREF9551_RS01115 or HMPREF9551_RS07120

91. beta-ketoacyl-ACP synthase, EC 2.3.1.41
   Acetyl-ACP + H+ + Malonyl-[acyl-carrier protein] → acyl carrier protein + Acetoacetyl-ACP + CO2  (cytosol)
   Genes: (HMPREF9551_RS01125 and HMPREF9551_RS01105) or HMPREF9551_RS15490

92. 3-oxoacyl-[acyl-carrier-protein] reductase (n-C4:0), EC 1.1.1.100
   Acetoacetyl-ACP + H+ + NADPH ⇌ (3R)-3-Hydroxyacyl-[acyl-carrier protein] + NADP+  (cytosol)
   Genes: HMPREF9551_RS01115 or HMPREF9551_RS07120

93. 3-hydroxyacyl-[acyl-carrier-protein] dehydratase (n-C4:0), EC 4.2.1.59
   (3R)-3-Hydroxyacyl-[acyl-carrier protein] → But-2-enoyl-[acyl-carrier protein] + H2O  (cytosol)

94. enoyl-[acyl-carrier-protein] reductase (NADH) (n-C4:0), EC 1.3.1.9
   But-2-enoyl-[acyl-carrier protein] + H+ + NADH → Butyryl-ACP (n-C4:0ACP) + NAD+  (cytosol)
   Genes: HMPREF9551_RS16860

95. 12-methyl-trans-tridec-2-enoyl-ACPNAD+ oxidoreductase (A-specific), EC 1.3.1.9
   12-methyl-trans-tridec-2-enoyl-ACP + H+ + NADH → 12-methyl-tridecanoyl-ACP + NAD+  (cytosol)
   Genes: HMPREF9551_RS16860

96. 14-methyl-trans-pentadec-2-enoyl-ACPNAD+ oxidoreductase (A-specific), EC 1.3.1.9
   14-methyl-trans-pentadec-2-enoyl-ACP + H+ + NADH → 14-methyl-pentadecanoyl-ACP + NAD+  (cytosol)
   Genes: HMPREF9551_RS16860

97. 4-methyl-trans-pent-2-enoyl-ACPNAD+ oxidoreductase (A-specific), EC 1.3.1.9
   4-methyl-trans-pent-2-enoyl-ACP + H+ + NADH → 4-methyl-pentanoyl-ACP + NAD+  (cytosol)
   Genes: HMPREF9551_RS16860

98. 6-methyl-trans-hept-2-enoyl-ACPNAD+ oxidoreductase (A-specific), EC 1.3.1.9
   6-methyl-trans-hept-2-enoyl-ACP + H+ + NADH → 6-methyl-heptanoyl-ACP + NAD+  (cytosol)
   Genes: HMPREF9551_RS16860

99. 8-methyl-trans-non-2-enoyl-ACPNAD+ oxidoreductase (A-specific), EC 1.3.1.9
   8-methyl-trans-non-2-enoyl-ACP + H+ + NADH → 8-methyl-nonanoyl-ACP + NAD+  (cytosol)
   Genes: HMPREF9551_RS16860

100. 3-hydroxyacyl-CoA dehydratase (3-hydroxyisobutyryl-CoA), EC 4.2.1.17
   2-Methylprop-2-enoyl-CoA + H2O → (S)-3-Hydroxyisobutyryl-CoA  (cytosol)
   Genes: HMPREF9551_RS03310 or HMPREF9551_RS15405

101. 3-hydroxyacyl-CoA ((R)-3-hydroxybutanoyl-CoA), EC 4.2.1.55
   (R)-3-hydroxybutanoyl-CoA(4-) ⇌ crotonoyl-CoA(4-) + H2O  (cytosol)
   Genes: HMPREF9551_RS07130

102. 3-hydroxyacyl-CoA dehydratase (3-hydroxybutanoyl-CoA), EC 4.2.1.17
   (S)-3-hydroxybutanoyl-CoA(4-) ⇌ crotonoyl-CoA(4-) + H2O  (cytosol)
   Genes: HMPREF9551_RS15405 or HMPREF9551_RS03310

103. 2-Methylprop-2-enoyl-CoA (2-Methylbut-2-enoyl-CoA), EC 4.2.1.17
   2-methylcrotonoyl-CoA(4-) + H2O ⇌ (2S,3S)-3-hydroxy-2-methylbutanoyl-CoA(4-)  (cytosol)
   Genes: HMPREF9551_RS03310 or HMPREF9551_RS15405

104. 3-hydroxyacyl-CoA dehydrogenase (2-Methylacetoacetyl-CoA), EC 1.1.1.35
   (2S,3S)-3-hydroxy-2-methylbutanoyl-CoA(4-) + NAD+ ⇌ 2-methylacetoacetyl-CoA(4-) + H+ + NADH  (cytosol)
   Genes: ((HMPREF9551_RS15405 or HMPREF9551_RS03310) and unknown gene) or (HMPREF9551_RS03310 or HMPREF9551_RS15405)

105. Fatty-Acid- Coenzyme A Ligase (Tetradecanoate), EC 6.2.1.3
   ATP + CoA + tetradecanoate (n-C14:0) → AMP + Diphosphate + Tetradecanoyl-CoA (n-C14:0CoA)  (cytosol)
   Genes: WP_001295492.1 or HMPREF9551_RS0124105

106. C160 Fatty Acid Activation, EC 6.2.1.3
   ATP + CoA + Hexadecanoate (n-C16:0) → AMP + Palmitoyl-CoA (n-C16:0CoA) + Diphosphate  (cytosol)
   Genes: WP_001295492.1 or HMPREF9551_RS0124105

107. Fatty-Acid- Coenzyme A Ligase (Hexadecenoate)
   ATP + CoA + Hexadecenoate (n-C16:1) ⇌ AMP + Hexadecenoyl-CoA (n-C16:1CoA) + Diphosphate  (cytosol)
   Genes: HMPREF9551_RS0124105 or WP_001295492.1

108. C180 Fatty Acid Activation, EC 6.2.1.3
   ATP + CoA + octadecanoate (n-C18:0) → AMP + Diphosphate + Stearoyl-CoA (n-C18:0CoA)  (cytosol)
   Genes: WP_001295492.1 or HMPREF9551_RS0124105

109. C181 Fatty Acid Activation, EC 6.2.1.3
   ATP + CoA + octadecenoate (n-C18:1) → AMP + Octadecenoyl-CoA (n-C18:1CoA) + Diphosphate  (cytosol)
   Genes: HMPREF9551_RS0124105 or WP_001295492.1

110. fatty-acid--CoA ligase (ANTEISO15), EC 6.2.1.3
   ATP + CoA + Fatty acid (Anteiso-C15:0) ⇌ fa4coa,Anteiso-C15:0 CoA Anteisopentadecanoyl-CoA + AMP + Diphosphate  (cytosol)
   Genes: HMPREF9551_RS0124105 or WP_001295492.1

111. fatty-acid--CoA ligase (ANTEISO17), EC 6.2.1.3
   ATP + CoA + Fatty acid (Anteiso-C17:0) ⇌ fa12coa,Anteiso-C17:0 CoA Anteisoheptadecanoyl-CoA + AMP + Diphosphate  (cytosol)
   Genes: WP_001295492.1 or HMPREF9551_RS0124105

112. fatty-acid--CoA ligase (ISO14), EC 6.2.1.3
   ATP + CoA + Fatty acid (Iso-C14:0) ⇌ AMP + fa1coa,Iso-C14:0 CoA Isotetradecanoyl-CoA + Diphosphate  (cytosol)
   Genes: WP_001295492.1 or HMPREF9551_RS0124105

113. fatty-acid--CoA ligase (ISO15), EC 6.2.1.3
   ATP + CoA + Fatty acid (Iso-C15:0) ⇌ AMP + fa3coa,Iso-C15:0 CoA Isopentadecanoyl-CoA + Diphosphate  (cytosol)
   Genes: HMPREF9551_RS0124105 or WP_001295492.1

114. fatty-acid--CoA ligase (ISO16), EC 6.2.1.3
   ATP + CoA + Fatty acid (iso-C16:0) ⇌ AMP + fa6coa,Iso-C16:0 CoA Isohexadecanoyl-CoA + Diphosphate  (cytosol)
   Genes: HMPREF9551_RS0124105 or WP_001295492.1

115. fatty-acid--CoA ligase (ISO17), EC 6.2.1.3
   ATP + CoA + Fatty acid (Iso-C17:0) ⇌ AMP + fa11coa, Iso-C17:0 CoA Isoheptadecanoyl-CoA + Diphosphate  (cytosol)
   Genes: HMPREF9551_RS0124105 or WP_001295492.1

116. 3-hydroxyacyl-CoA dehydrogenase (acetoacetyl-CoA), EC 1.1.1.35
   Acetoacetyl-CoA + H+ + NADH ⇌ (S)-3-hydroxybutanoyl-CoA(4-) + NAD+  (cytosol)
   Genes: (unknown gene and (HMPREF9551_RS03310 or HMPREF9551_RS15405)) or (HMPREF9551_RS15405 or HMPREF9551_RS03310)

117. 3-hydroxyacyl-CoA dehydrogenase (3-oxohexanoyl-CoA), EC 1.1.1.35
   3-Oxohexanoyl-CoA + H+ + NADH ⇌ (S)-3-Hydroxyhexanoyl-CoA + NAD+  (cytosol)
   Genes: ((HMPREF9551_RS15405 or HMPREF9551_RS03310) and unknown gene) or (HMPREF9551_RS03310 or HMPREF9551_RS15405)

118. 3-hydroxyacyl-CoA dehydrogenase (3-oxooctanoyl-CoA), EC 1.1.1.35
   3-Oxooctanoyl-CoA + H+ + NADH ⇌ (S)-3-Hydroxyoctanoyl-CoA + NAD+  (cytosol)
   Genes: (unknown gene and (HMPREF9551_RS15405 or HMPREF9551_RS03310)) or (HMPREF9551_RS03310 or HMPREF9551_RS15405)

119. 3-hydroxyacyl-CoA dehydratase (3-hydroxyoctanoyl-CoA), EC 4.2.1.17
   (S)-3-Hydroxyoctanoyl-CoA ⇌ H2O + trans-Oct-2-enoyl-CoA  (cytosol)
   Genes: HMPREF9551_RS03310 or HMPREF9551_RS15405

120. 3-hydroxyacyl-CoA dehydrogenase (3-oxodecanoyl-CoA), EC 1.1.1.35
   3-Oxodecanoyl-CoA + H+ + NADH ⇌ (S)-3-Hydroxydecanoyl-CoA + NAD+  (cytosol)
   Genes: (unknown gene and (HMPREF9551_RS03310 or HMPREF9551_RS15405)) or (HMPREF9551_RS15405 or HMPREF9551_RS03310)

121. 3-hydroxyacyl-CoA dehydratase (3-hydroxydecanoyl-CoA), EC 4.2.1.17
   (S)-3-Hydroxydecanoyl-CoA ⇌ trans-Dec-2-enoyl-CoA + H2O  (cytosol)
   Genes: HMPREF9551_RS15405 or HMPREF9551_RS03310

122. 3-hydroxyacyl-CoA dehydrogenase (3-oxododecanoyl-CoA), EC 1.1.1.35
   3-Oxododecanoyl-CoA + H+ + NADH ⇌ (S)-3-Hydroxydodecanoyl-CoA + NAD+  (cytosol)
   Genes: ((HMPREF9551_RS03310 or HMPREF9551_RS15405) and unknown gene) or (HMPREF9551_RS03310 or HMPREF9551_RS15405)

123. 3-hydroxyacyl-CoA dehydratase (3-hydroxydodecanoyl-CoA), EC 4.2.1.17
   (S)-3-Hydroxydodecanoyl-CoA ⇌ trans-Dodec-2-enoyl-CoA + H2O  (cytosol)
   Genes: HMPREF9551_RS03310 or HMPREF9551_RS15405

124. 3-hydroxyacyl-CoA dehydrogenase (3-oxotetradecanoyl-CoA), EC 1.1.1.35
   3-Oxotetradecanoyl-CoA + H+ + NADH ⇌ (S)-3-Hydroxytetradecanoyl-CoA + NAD+  (cytosol)
   Genes: (unknown gene and (HMPREF9551_RS15405 or HMPREF9551_RS03310)) or (HMPREF9551_RS15405 or HMPREF9551_RS03310)

125. 3-hydroxyacyl-CoA dehydratase (3-hydroxytetradecanoyl-CoA), EC 4.2.1.17
   (S)-3-Hydroxytetradecanoyl-CoA ⇌ H2O + trans-Tetradec-2-enoyl-CoA  (cytosol)
   Genes: HMPREF9551_RS03310 or HMPREF9551_RS15405

126. 3-hydroxyacyl-CoA dehydrogenase (3-oxohexadecanoyl-CoA), EC 1.1.1.35
   3-oxopalmitoyl-CoA(4-) + H+ + NADH ⇌ (S)-3-Hydroxyhexadecanoyl-CoA + NAD+  (cytosol)
   Genes: ((HMPREF9551_RS03310 or HMPREF9551_RS15405) and unknown gene) or (HMPREF9551_RS15405 or HMPREF9551_RS03310)

127. 3-hydroxyacyl-CoA dehydratase (3-hydroxyhexadecanoyl-CoA), EC 4.2.1.17
   (S)-3-Hydroxyhexadecanoyl-CoA ⇌ H2O + trans-Hexadec-2-enoyl-CoA  (cytosol)
   Genes: HMPREF9551_RS15405 or HMPREF9551_RS03310

128. 3-hydroxyadipyl-CoA dehydrogenase (NADH), EC 1.1.1.35
   (3S)-3-Hydroxyadipyl-CoA + NAD+ → H+ + NADH + 3-Oxoadipyl-CoA  (cytosol)
   Genes: ((HMPREF9551_RS15405 or HMPREF9551_RS03310) and unknown gene) or (HMPREF9551_RS15405 or HMPREF9551_RS03310)

129. Palmitoyl Coenzyme A Hydrolase
   docosanoylcoa + H2O ⇌ CoA + Behenic acid + H+  (cytosol)
   Genes: HMPREF9551_RS13940 or HMPREF9551_RS11845

130. Palmitoyl Coenzyme A Hydrolase, EC 3.1.2.2
   H2O + tetracosanoyl-CoA (n-C24:0CoA) ⇌ CoA + H+ + lignocerate  (cytosol)
   Genes: HMPREF9551_RS11845 or HMPREF9551_RS13940

131. RE3237
   H2O + nervonyl coenzyme A ⇌ CoA + H+ + nervonate  (cytosol)
   Genes: HMPREF9551_RS13940 or HMPREF9551_RS11845

132. RE3238
   11-cis-eicosenoyl-CoA + H2O ⇌ Eicosenoic acid + CoA + H+  (cytosol)
   Genes: HMPREF9551_RS13940 or HMPREF9551_RS11845

133. RE3239
   cis-13-docosenoyl-CoA + H2O ⇌ CoA + docosenoic acid (C22:1) + H+  (cytosol)
   Genes: HMPREF9551_RS13940 or HMPREF9551_RS11845

Subsystem: Fatty acid synthesis